SRR9222021.asm1 (Gibbons-Lab/2021_microbiome_course_data): Arginine and proline metabolism
Organism: an organism or community that the file does not name
42 reactions and 29 genes.
The model file names no subsystems; reactions are grouped by the subsystem or pathway that their identifiers have in BiGG, VMH, KEGG or MetaCyc, so a group may be only a fragment of its pathway.

- N-Acetyl-L-glutamate + ATP -> N-Acetyl-L-glutamyl 5-phosphate + ADP in the cytosol. Acetylglutamate kinase (EC 2.7.2.8), encoded by k141_129_10.
- N-Acetyl-L-glutamate 5-semialdehyde + NADP+ + Phosphate <-> N-Acetyl-L-glutamyl 5-phosphate + H+ + NADPH in the cytosol. N-acetyl-g-glutamyl-phosphate reductase (EC 1.2.1.38), encoded by k141_4_11.
- N2-Acetyl-L-ornithine + H2O -> Acetate + Ornithine in the cytosol. Acetylornithine deacetylase (EC 3.5.1.14, 3.5.1.16), encoded by k141_19_7.
- Carbamoyl phosphate + Ornithine <-> L-Citrulline + H+ + Phosphate in the cytosol. Ornithine carbamoyltransferase (EC 2.1.3.3), encoded by k141_4_28.
- L-Aspartate + ATP + L-Citrulline -> AMP + N(omega)-(L-Arginino)succinate + H+ + Diphosphate in the cytosol. Argininosuccinate synthase (EC 6.3.4.5), encoded by k141_36_6 or k141_4_10.
- N(omega)-(L-Arginino)succinate <-> L-Arginine + Fumarate in the cytosol. Argininosuccinate lyase (EC 4.3.2.1), encoded by k141_36_6.
- L-Arginine + H+ -> Agmatine + CO2 in the cytosol. Arginine decarboxylase (EC 4.1.1.19), encoded by k141_129_68.
- Agmatine + H2O -> Putrescine + Urea in the cytosol. Agmatinase (EC 3.5.3.11), encoded by k141_44_10.
- 2-Oxoglutarate + Putrescine -> 4-Aminobutanal + L-Glutamate in the cytosol. Putrescine Transaminase (EC 2.6.1.29, 2.6.1.82), encoded by k141_129_17.
- 4-Aminobutanal + H2O + NAD+ -> 4-Aminobutanoate + 2 H+ + NADH in the cytosol. Aminobutyraldehyde dehydrogenase (EC 1.2.1.-, 1.2.1.19, 1.2.1.3), encoded by k141_4_22 or k141_65_62.
- 4-Aminobutanoate + 2-Oxoglutarate -> L-Glutamate + Succinic semialdehyde in the cytosol. 4-aminobutyrate transaminase (EC 2.6.1.19), encoded by k141_129_17 or k141_44_9.
- N2-Acetyl-L-ornithine + 2-Oxoglutarate <-> N-Acetyl-L-glutamate 5-semialdehyde + L-Glutamate in the cytosol. Acetylornithine transaminase (EC 2.6.1.11), encoded by k141_44_9 or k141_4_12.
- N-Acetyl-L-glutamate 5-semialdehyde + H2O -> Acetate + L-Glutamate 5-semialdehyde in the cytosol. N-acetylornithine deacetylase, encoded by k141_19_7.
- 2-Oxoglutarate + Ornithine <-> L-Glutamate 5-semialdehyde + L-Glutamate in the cytosol. Ornithine transaminase (EC 2.6.1.13), encoded by k141_44_9 or k141_4_12.
- ATP + L-Glutamate -> ADP + L-Glutamate 5-phosphate in the cytosol. Glutamate 5-kinase (EC 2.7.2.11), encoded by k141_4_26 or k141_4_27.
- L-Glutamate 5-phosphate + H+ + NADPH -> L-Glutamate 5-semialdehyde + NADP+ + Phosphate in the cytosol. Glutamate-5-semialdehyde dehydrogenase (EC 1.2.1.41), encoded by k141_4_27.
- L-Glutamate 5-phosphate + H+ + NADH -> L-Glutamate 5-semialdehyde + NAD+ + Phosphate in the cytosol. Glutamate 5 semialdehyde dehydrogenase (EC 1.2.1.41), encoded by k141_4_27.
- H2O + NAD+ + Succinic semialdehyde -> 2 H+ + NADH + Succinate in the cytosol. Succinate-semialdehyde dehydrogenase (NAD) (EC 1.2.1.16, 1.2.1.24), encoded by k141_65_62.
- H2O + NADP+ + Succinic semialdehyde -> 2 H+ + NADPH + Succinate in the cytosol. Succinate-semialdehyde dehydrogenase (NADP) (EC 1.2.1.16, 1.2.1.79), encoded by k141_65_62.
- S-Adenosylmethioninamine + Putrescine -> 5-Methylthioadenosine + H+ + Spermidine in the cytosol. Spermidine synthase (EC 2.5.1.16), no gene assigned.
- 5-Methylthioadenosine + Phosphate -> 5-Methylthio-5-deoxy-D-ribose 1-phosphate + Adenine in the cytosol. 5  methylthioadenosine phosphorylase (EC 2.4.2.28), encoded by k141_63_2.
- 5-Methylthio-5-deoxy-D-ribose 1-phosphate <-> 5-Methylthio-5-deoxy-D-ribulose 1-phosphate in the cytosol. 5-methylthioribose-1-phosphate isomerase (EC 5.3.1.23), encoded by k141_116_53.
- 5-Methylthio-5-deoxy-D-ribulose 1-phosphate -> 2,3-diketo-5-methylthio-1-phosphopentane + H2O in the cytosol. 5-Methylthio-5-deoxy-D-ribulose 1-phosphate dehydratase (EC 4.2.1.109), no gene assigned.
- 2,3-diketo-5-methylthio-1-phosphopentane + 3 H2O + 2 NAD+ -> 2-keto-4-methylthiobutyrate + Formate + 4 H+ + 2 NADH + Phosphate in the cytosol. 2,3-diketo-5-methylthio-1-phosphopentane degradation reaction, no gene assigned.
- L-Arginine + Pyruvate <-> 2-Oxoarginine + L-Alanine in the cytosol. L Arginine pyruvate transaminase (EC 2.6.1.84), encoded by k141_81_41.
- Ornithine <-> Ammonium + L-Proline in the cytosol. Ornithine cyclodeaminase (EC 4.3.1.12), encoded by k141_128_134.
- NAD+ + L-Proline -> 1-Pyrroline-5-carboxylate + 2 H+ + NADH in the cytosol. Proline oxidase  L proline  NAD (EC 1.5.1.2, 1.5.99.8), encoded by k141_4_21.
- 1-Pyrroline-5-carboxylate + 2 H2O + NAD+ -> L-Glutamate + H+ + NADH in the cytosol. 1-pyrroline-5-carboxylate dehydrogenase (EC 1.2.1.88, 1.5.1.12), encoded by k141_4_22.
- 1-Pyrroline-5-carboxylate + 2 H+ + NADPH -> NADP+ + L-Proline in the cytosol. Pyrroline-5-carboxylate reductase (EC 1.5.1.2), encoded by k141_4_19.
- FAD + L-Proline -> 1-Pyrroline-5-carboxylate + FADH2 + H+ in the cytosol. Proline dehydrogenase (EC 1.5.-.-, 1.5.99.8), encoded by k141_4_22.
- 1-Pyrroline-5-carboxylate + 2 H+ + NADH -> NAD+ + L-Proline in the cytosol. Pyrroline-5-carboxylate reductase(nadh) (EC 1.5.1.2, 1.5.99.8), encoded by k141_4_19.
- H+ + Ornithine -> CO2 + Putrescine in the cytosol. Ornithine Decarboxylase (EC 4.1.1.17), encoded by k141_131_8.
- S-Adenosyl-L-methionine + H+ -> S-Adenosylmethioninamine + CO2 in the cytosol. Adenosylmethionine decarboxylase (EC 4.1.1.50), no gene assigned.
- H2O + L-Prolinylglycine -> Glycine + L-Proline in the cytosol. Aminopeptidase (pro-gly), encoded by k141_31_115.
- L-Arginine + H+ -> Agmatine + CO2 in the periplasm. Arginine decarboxylase (EC 4.1.1.19), encoded by k141_129_68.
- 2 ATP + L-Glutamine + H2O + Bicarbonate -> 2 ADP + Carbamoyl phosphate + L-Glutamate + 2 H+ + Phosphate in the cytosol. Carbamoyl-phosphate synthase (glutamine-hydrolysing) (EC 6.3.5.5), encoded by k141_121_67 or k141_35_253 or k141_35_254 or k141_44_46 or (k141_116_73 and k141_35_254) or (k141_121_67 and k141_35_253) or (k141_35_253 and k141_35_254).
- L 1 Pyrroline 3 hydroxy 5 carboxylate + 2 H+ + NADPH <-> Trans 4 Hydroxy L proline + NADP+ in the cytosol. L hydroxyproline reductase  NADP (EC 1.5.1.12, 1.5.1.2), encoded by k141_4_19.
- 5-Methylthio-D-ribose + ATP -> 5-Methylthio-5-deoxy-D-ribose 1-phosphate + ADP + H+ in the cytosol. 5-methylthioribose kinase (EC 2.7.1.100), encoded by k141_116_53.
- L 1 Pyrroline 3 hydroxy 5 carboxylate + 2 H2O + NAD+ -> L erythro 4 Hydroxyglutamate + H+ + NADH in the cytosol. L-1-pyrroline-3-hydroxy-5-carboxylate dehydrogenase (EC 1.2.1.88, 1.5.1.12), no gene assigned.
- 2-Oxoglutarate + L erythro 4 Hydroxyglutamate -> 4 Hydroxy 2 oxoglutarate + L-Glutamate in the cytosol. L erythro 4 Hydroxyglutamate2 oxoglutarate aminotransferase (EC 2.6.1.23), encoded by k141_131_11 or k141_81_41.
- L 1 Pyrroline 3 hydroxy 5 carboxylate + NADH + 2 H+ -> Trans 4 Hydroxy L proline + NAD+ in the cytosol. PY5CCR, encoded by k141_4_19.
- L 1 Pyrroline 3 hydroxy 5 carboxylate + NADPH + 2 H+ -> Trans 4 Hydroxy L proline + NADP+ in the cytosol. PY5CCR2, encoded by k141_4_19.